One subsystem of 463025.4 (emmamglass/ProbioticsAndWomensHealth), a genome-scale metabolic model of Bordetella bronchialis: 10 reactions and 25 genes.
The model file names no subsystems; reactions are grouped by the subsystem or pathway that their identifiers have in BiGG, VMH, KEGG or MetaCyc, so a group may be only a fragment of its pathway.
Gene identifiers with a prefix, such as tag:Tagg_0726, appear to be sequence matches in KEGG and can belong to other species.

- Propionate + ATP + CoA ⇌ ADP + Phosphate + Propionyl-CoA in the cytosol. Propanoate:CoA ligase (ADP-forming) (EC 6.2.1.13), encoded by tag:Tagg_0726 or tnu:BD01_0860 or mpd:MCP_0449 or mka:MK1246 or mez:Mtc_1391.
- Oxaloacetate + H2O + Propionyl-CoA → 2-Methylcitrate + CoA + H+ in the cytosol. Propanoyl-Coa:Oxaloacetate C-Propanoyltransferase (EC 2.3.3.5, 4.1.3.31), encoded by bbro:BAU06_18350.
- 2-Methylcitrate ⇌ cis-2-Methylaconitate + H2O in the cytosol. 2-Hydroxybutane-1,2,3-tricarboxylate hydro-lyase (EC 4.2.1.79), encoded by nmv:NITMOv2_0047 or bbro:BAU06_18355 or bana:BARAN1_0871 or bbro:BAU06_15405.
- H2O + cis-2-Methylaconitate ⇌ Methylisocitrate in the cytosol. 2-Methylisocitrate Dehydratase (EC 4.2.1.99), encoded by bbro:BAU06_18480.
- Methylisocitrate ⇌ Pyruvate + Succinate in the cytosol. (2S,3R)-3-Hydroxybutane-1,2,3-tricarboxylate pyruvate-lyase (EC 4.1.3.30), encoded by erz:ER308_13685.
- Phosphate + Propionyl-CoA ⇌ CoA + Propionyl phosphate in the cytosol. PTAALT-RXN (EC 2.3.1.-, 2.3.1.222, 2.3.1.8), encoded by bbro:BAU06_24325.
- ATP + Propionate ⇌ Propionyl phosphate + ADP in the cytosol. ATP:propanoate phosphotransferase (EC 2.7.2.1, 2.7.2.15), encoded by bbro:BAU06_19385 or bbro:BAU06_24330 or achr:C2U31_11105.
- CoA + Propionyladenylate ⇌ AMP + H+ + Propionyl-CoA in the cytosol. Propionyladenylate:Coa Propionyltransferase (EC 6.2.1.1, 6.2.1.17), encoded by msv:Mesil_1587 or aoz:HUE56_26935 or azl:AZL_a02490 or mhd:Marky_1817 or bbro:BAU06_08020 or bbro:BAU06_08060 or bbro:BAU06_08195 or abf:AMK58_23185.
- ATP + Propionate → Propionyladenylate + PPi in the cytosol. ATP:propanoate adenyltransferase (EC 6.2.1.1, 6.2.1.17), encoded by msv:Mesil_1587 or aoz:HUE56_26935 or azl:AZL_a02490 or mhd:Marky_1817 or bbro:BAU06_08020 or bbro:BAU06_08060 or bbro:BAU06_08195 or abf:AMK58_23185.
- Glycerone-phosphate → Phosphate + 2-Oxopropanal in the cytosol. Glycerone-Phosphate Phosphate-Lyase (Methylglyoxal-Forming) (EC 4.2.3.3), encoded by put:PT7_0799.

Subsystem: Propanoate metabolism